Pseudomonas_E_sp_S3_bc03 (TheMEMOLab/SalmonMicrobialGenomeAtlas_SMGA): Purine catabolism
Organism: an organism or community that the file does not name
9 reactions and 16 genes.

reaction | equation | compartment | EC | gene rule | PMID
5-Hydroxyisourate amidohydrolase | 5-Hydroxyisourate + H2O <-> 5-Hydroxy-2-oxo-4-ureido-2,5-dihydro-1H-imidazole-5-carboxylate + H+ | cytosol | - | Pseudomonas_E_sp._S3_bc03__testmultiplegenomes.RAST.CDS.2511 or Pseudomonas_E_sp._S3_bc03__testmultiplegenomes.RAST.CDS.907 | -
Adenosine Deaminase | Adenosine + H2O + H+ -> Inosine + Ammonium | cytosol | 3.5.4.4 | Pseudomonas_E_sp._S3_bc03__testmultiplegenomes.RAST.CDS.1996 | -
Allantoate amidinohydrolase | allantoate + H2O <-> (-)-Ureidoglycolate + Urea | cytosol | - | Pseudomonas_E_sp._S3_bc03__testmultiplegenomes.RAST.CDS.910 | -
Ap5A hydrolase | P1,P5-Bis(5-adenosyl) pentaphosphate + H2O -> ADP + ATP + 2 H+ | cytosol | 3.6.1.61 | Pseudomonas_E_sp._S3_bc03__testmultiplegenomes.RAST.CDS.3390 | -
Guanine Deaminase | Guanine + H2O + H+ -> Ammonium + Xanthine | cytosol | 3.5.4.3 | Pseudomonas_E_sp._S3_bc03__testmultiplegenomes.RAST.CDS.812 or Pseudomonas_E_sp._S3_bc03__testmultiplegenomes.RAST.CDS.1991 | -
Xanthine phosphoribosyltransferase, reversible | Diphosphate + Xanthosine 5-phosphate <-> 5-Phospho-alpha-D-ribose 1-diphosphate + Xanthine | cytosol | - | Pseudomonas_E_sp._S3_bc03__testmultiplegenomes.RAST.CDS.2992 | -
Xanthine:NAD+ Oxidoreductase | H2O + NAD+ + Xanthine -> H+ + NADH + Urate | cytosol | - | Pseudomonas_E_sp._S3_bc03__testmultiplegenomes.RAST.CDS.418 or (Pseudomonas_E_sp._S3_bc03__testmultiplegenomes.RAST.CDS.809 and Pseudomonas_E_sp._S3_bc03__testmultiplegenomes.RAST.CDS.809 and Pseudomonas_E_sp._S3_bc03__testmultiplegenomes.RAST.CDS.810) | -
5-Nucleotidase (IMP) | H2O + IMP -> Inosine + phosphate | cytosol | 3.1.3.5, 3.1.3.99 | Pseudomonas_E_sp._S3_bc03__testmultiplegenomes.RAST.CDS.1529 or Pseudomonas_E_sp._S3_bc03__testmultiplegenomes.RAST.CDS.4764 or (Pseudomonas_E_sp._S3_bc03__testmultiplegenomes.RAST.CDS.262 or Pseudomonas_E_sp._S3_bc03__testmultiplegenomes.RAST.CDS.3051 or Pseudomonas_E_sp._S3_bc03__testmultiplegenomes.RAST.CDS.1529) | -
Guanosine 5-Triphosphate Pyrophosphohydrolase | GTP + H2O -> GMP + H+ + Diphosphate | cytosol | - | Pseudomonas_E_sp._S3_bc03__testmultiplegenomes.RAST.CDS.4517 | -